Published model iAF1260: Sulfite metabolism
Organism: Escherichia coli str. K-12 substr. MG1655
1 reaction and 1 gene.
The model file names no subsystems; reactions are grouped by the subsystem or pathway that their identifiers have in BiGG, VMH, KEGG or MetaCyc, so a group may be only a fragment of its pathway.

- Hydrogen cyanide + Thiosulfate -> H+ + Sulfite + Thiocyanate in the cytosol. Cyanide sulfurtransferase (EC 2.8.1.1), encoded by glpE [b3425].